Carbon metabolism in an organism or community that the file does not name
Subsystem of model_acaldus_new (ruirnunes/MicrobialCommunity), a genome-scale metabolic model of an organism or community that the file does not name. It holds 54 reactions and 65 genes.

- 2-Phospho-D-glycerate ⇌ 3-Phospho-D-glycerate in the inside. 2-Phospho-D-glycerate <=> 3-Phospho-D-glycerate (EC 5.4.2.12, 5.4.2.11), encoded by AEK57978 or AEK59315.
- Oxygen + D-Ribulose 1,5-bisphosphate ⇌ 2-Phosphoglycolate + 3-Phospho-D-glycerate in the inside. D-Ribulose 1,5-bisphosphate + Oxygen <=> 3-Phospho-D-glycerate + 2-Phosphoglycolate (EC 4.1.1.39), encoded by AEK58309 or AEK57575.
- ATP + 3-Phospho-D-glycerate ⇌ ADP + 3-Phospho-D-glyceroyl phosphate in the inside. ATP + 3-Phospho-D-glycerate <=> ADP + 3-Phospho-D-glyceroyl phosphate (EC 2.7.2.3), encoded by AEK56724.
- H2O + D-Ribulose 1,5-bisphosphate + CO2 ⇌ 2 3-Phospho-D-glycerate in the inside. D-Ribulose 1,5-bisphosphate + CO2 + H2O <=> 2 3-Phospho-D-glycerate (EC 4.1.1.39), encoded by AEK58309 or AEK57575.
- H2O + 2-Phosphoglycolate ⇌ Glycolate + Orthophosphate in the inside. 2-Phosphoglycolate + H2O <=> Glycolate + Orthophosphate (EC 3.1.3.18), encoded by AEK56729.
- H2O + D-Glucono-1,5-lactone ⇌ D-Gluconic acid in the inside. D-Glucono-1,5-lactone + H2O <=> D-Gluconic acid (EC 3.1.1.17), encoded by AEK59368.
- ATP + D-Gluconic acid ⇌ ADP + 6-Phospho-D-gluconate in the inside. ATP + D-Gluconic acid <=> ADP + 6-Phospho-D-gluconate (EC 2.7.1.12), encoded by AEK59369.
- D-Glucono-1,5-lactone 6-phosphate + H2O ⇌ 6-Phospho-D-gluconate in the inside. D-Glucono-1,5-lactone 6-phosphate + H2O <=> 6-Phospho-D-gluconate (EC 3.1.1.31), encoded by AEK56901.
- NADP+ + 6-Phospho-D-gluconate ⇌ H+ + NADPH + D-Ribulose 5-phosphate + CO2 in the inside. 6-Phospho-D-gluconate + NADP+ <=> D-Ribulose 5-phosphate + CO2 + NADPH + H+ (EC 1.1.1.44, 1.1.1.351), encoded by AEK57602.
- D-Ribose 5-phosphate ⇌ D-Ribulose 5-phosphate in the inside. D-Ribose 5-phosphate <=> D-Ribulose 5-phosphate (EC 5.3.1.6), encoded by AEK57294.
- D-Ribulose 5-phosphate ⇌ D-Xylulose 5-phosphate in the inside. D-Ribulose 5-phosphate <=> D-Xylulose 5-phosphate (EC 5.1.3.1), encoded by AEK56728.
- Sedoheptulose 7-phosphate + D-Glyceraldehyde 3-phosphate ⇌ D-Xylulose 5-phosphate + D-Ribose 5-phosphate in the inside. Sedoheptulose 7-phosphate + D-Glyceraldehyde 3-phosphate <=> D-Ribose 5-phosphate + D-Xylulose 5-phosphate (EC 2.2.1.1), encoded by AEK56722.
- ATP + D-Ribose 5-phosphate ⇌ AMP + 5-Phospho-alpha-D-ribose 1-diphosphate in the inside. ATP + D-Ribose 5-phosphate <=> AMP + 5-Phospho-alpha-D-ribose 1-diphosphate (EC 2.7.6.1), encoded by AEK57110.
- D-Fructose 6-phosphate + D-Glyceraldehyde 3-phosphate ⇌ D-Xylulose 5-phosphate + D-Erythrose 4-phosphate in the inside. D-Fructose 6-phosphate + D-Glyceraldehyde 3-phosphate <=> D-Erythrose 4-phosphate + D-Xylulose 5-phosphate (EC 2.2.1.1), encoded by AEK56722.
- beta-D-Fructose 6-phosphate + D-Glyceraldehyde 3-phosphate ⇌ D-Xylulose 5-phosphate + D-Erythrose 4-phosphate in the inside. beta-D-Fructose 6-phosphate + D-Glyceraldehyde 3-phosphate <=> D-Erythrose 4-phosphate + D-Xylulose 5-phosphate (EC 2.2.1.1), encoded by AEK56722.
- Sedoheptulose 7-phosphate + D-Glyceraldehyde 3-phosphate ⇌ beta-D-Fructose 6-phosphate + D-Erythrose 4-phosphate in the inside. Sedoheptulose 7-phosphate + D-Glyceraldehyde 3-phosphate <=> D-Erythrose 4-phosphate + beta-D-Fructose 6-phosphate (EC 2.2.1.2), encoded by AEK59094.
- Sedoheptulose 1,7-bisphosphate ⇌ Glycerone phosphate + D-Erythrose 4-phosphate in the inside. Sedoheptulose 1,7-bisphosphate <=> Glycerone phosphate + D-Erythrose 4-phosphate (EC 4.1.2.13), encoded by AEK58180.
- D-Glyceraldehyde 3-phosphate ⇌ Glycerone phosphate in the inside. D-Glyceraldehyde 3-phosphate <=> Glycerone phosphate (EC 5.3.1.1), encoded by AEK59182.
- beta-D-Fructose 1,6-bisphosphate ⇌ Glycerone phosphate + D-Glyceraldehyde 3-phosphate in the inside. beta-D-Fructose 1,6-bisphosphate <=> Glycerone phosphate + D-Glyceraldehyde 3-phosphate (EC 4.1.2.13), encoded by AEK58180.
- D-Fructose 1,6-bisphosphate ⇌ Glycerone phosphate + D-Glyceraldehyde 3-phosphate in the inside. D-Fructose 1,6-bisphosphate <=> Glycerone phosphate + D-Glyceraldehyde 3-phosphate (EC 4.1.2.13), encoded by AEK58180.
- ATP + Glycerone ⇌ ADP + Glycerone phosphate in the inside. ATP + Glycerone <=> ADP + Glycerone phosphate (EC 2.7.1.29), encoded by AEK56880.
- H2O + beta-D-Fructose 1,6-bisphosphate ⇌ beta-D-Fructose 6-phosphate + Orthophosphate in the inside. beta-D-Fructose 1,6-bisphosphate + H2O <=> beta-D-Fructose 6-phosphate + Orthophosphate (EC 3.1.3.11), encoded by AEK59511 or AEK56721.
- alpha-D-Glucose 6-phosphate ⇌ beta-D-Fructose 6-phosphate in the inside. alpha-D-Glucose 6-phosphate <=> beta-D-Fructose 6-phosphate (EC 5.3.1.9), encoded by AEK57100.
- ATP + D-Ribulose 5-phosphate ⇌ ADP + D-Ribulose 1,5-bisphosphate in the inside. ATP + D-Ribulose 5-phosphate <=> ADP + D-Ribulose 1,5-bisphosphate (EC 2.7.1.19), encoded by AEK56987.
- NAD+ + 5-Methyltetrahydrofolate ⇌ H+ + NADH + 5,10-Methylenetetrahydrofolate in the inside. 5-Methyltetrahydrofolate + NAD+ <=> 5,10-Methylenetetrahydrofolate + NADH + H+ (EC 1.5.1.20), encoded by AEK56986.
- Glycine + NAD+ + Tetrahydrofolate ⇌ H+ + Ammonia + NADH + CO2 + 5,10-Methylenetetrahydrofolate in the inside. Glycine + Tetrahydrofolate + NAD+ <=> 5,10-Methylenetetrahydrofolate + Ammonia + CO2 + NADH + H+ (EC 1.4.4.2, 2.1.2.10, 1.8.1.4), encoded by AEK57563 or AEK56929 or AEK59136 or AEK57651 or AEK57560 or AEK57707 or AEK58374 or AEK58925 or AEK57562.
- Glycine + H2O + 5,10-Methylenetetrahydrofolate ⇌ L-Serine + Tetrahydrofolate in the inside. 5,10-Methylenetetrahydrofolate + Glycine + H2O <=> Tetrahydrofolate + L-Serine (EC 2.1.2.1), encoded by AEK57229.
- L-Serine ⇌ Ammonia + Pyruvate in the inside. L-Serine <=> Pyruvate + Ammonia (EC 4.3.1.19, 4.3.1.17), encoded by AEK57967.
- NADP+ + (S)-Malate ⇌ H+ + NADPH + Pyruvate + CO2 in the inside. (S)-Malate + NADP+ <=> Pyruvate + CO2 + NADPH + H+ (EC 1.1.1.40), encoded by AEK57463.
- H2O + ATP + Pyruvate ⇌ Phosphoenolpyruvate + AMP + Orthophosphate in the inside. ATP + Pyruvate + H2O <=> AMP + Phosphoenolpyruvate + Orthophosphate (EC 2.7.9.2), encoded by AEK57979.
- Orthophosphate + Oxaloacetate ⇌ H2O + Phosphoenolpyruvate + CO2 in the inside. Orthophosphate + Oxaloacetate <=> H2O + Phosphoenolpyruvate + CO2 (EC 4.1.1.31), encoded by AEK58439.
- 2-Phospho-D-glycerate ⇌ Phosphoenolpyruvate + H2O in the inside. 2-Phospho-D-glycerate <=> Phosphoenolpyruvate + H2O (EC 4.2.1.11), encoded by AEK58475.
- ATP + Pyruvate ⇌ Phosphoenolpyruvate + ADP in the inside. ATP + Pyruvate <=> ADP + Phosphoenolpyruvate (EC 2.7.1.40), encoded by AEK58179 or AEK59210 or AEK56725.
- NAD+ + Pyruvate + CoA ⇌ H+ + NADH + CO2 + Acetyl-CoA in the inside. Pyruvate + CoA + NAD+ <=> Acetyl-CoA + CO2 + NADH + H+ (EC 1.2.4.1, 2.3.1.12, 1.8.1.4), encoded by AEK57976 or AEK56931 or AEK56930 or AEK58925 or AEK57974 or AEK56929 or AEK57651 or AEK59136 or AEK58374 or AEK57975 or AEK57707.
- ATP + HCO3- + Acetyl-CoA ⇌ ADP + Malonyl-CoA + Orthophosphate in the inside. ATP + Acetyl-CoA + HCO3- <=> ADP + Orthophosphate + Malonyl-CoA (EC 6.4.1.2), encoded by AEK59518.
- Acetate + ATP + CoA ⇌ Diphosphate + AMP + Acetyl-CoA in the inside. ATP + Acetate + CoA <=> AMP + Diphosphate + Acetyl-CoA (EC 6.2.1.1), encoded by AEK58177.
- Orthophosphate + Acetyl-CoA ⇌ Acetyl phosphate + CoA in the inside. Acetyl-CoA + Orthophosphate <=> CoA + Acetyl phosphate (EC 2.3.1.8), encoded by AEK58183.
- Acetate + ATP ⇌ ADP + Acetyl phosphate in the inside. ATP + Acetate <=> ADP + Acetyl phosphate (EC 2.7.2.1, 2.7.2.15), encoded by AEK57973.
- L-Serine + Acetyl-CoA ⇌ O-Acetyl-L-serine + CoA in the inside. L-Serine + Acetyl-CoA <=> O-Acetyl-L-serine + CoA (EC 2.3.1.30), encoded by AEK57474.
- Hydrogen sulfide + O-Acetyl-L-serine ⇌ Acetate + L-Cysteine in the inside. O-Acetyl-L-serine + Hydrogen sulfide <=> L-Cysteine + Acetate (EC 2.5.1.65, 2.5.1.47), encoded by AEK56900.
- H2O + O-Phospho-L-serine ⇌ L-Serine + Orthophosphate in the inside. O-Phospho-L-serine + H2O <=> L-Serine + Orthophosphate (EC 3.1.3.3), encoded by AEK59134.
- H2O + D-Fructose 1,6-bisphosphate ⇌ D-Fructose 6-phosphate + Orthophosphate in the inside. D-Fructose 1,6-bisphosphate + H2O <=> D-Fructose 6-phosphate + Orthophosphate (EC 3.1.3.11), encoded by AEK56721 or AEK59511.
- H2O + Sedoheptulose 1,7-bisphosphate ⇌ Orthophosphate + Sedoheptulose 7-phosphate in the inside. Sedoheptulose 1,7-bisphosphate + H2O <=> Sedoheptulose 7-phosphate + Orthophosphate (EC 3.1.3.11, 3.1.3.37), encoded by AEK59511 or AEK56721 or AEK56721.
- Formaldehyde + Glutathione ⇌ S-(Hydroxymethyl)glutathione in the inside. Glutathione + Formaldehyde <=> S-(Hydroxymethyl)glutathione (EC 4.4.1.22), no gene assigned.
- beta-D-Glucose 6-phosphate + NADP+ ⇌ D-Glucono-1,5-lactone 6-phosphate + H+ + NADPH in the inside. beta-D-Glucose 6-phosphate + NADP+ <=> D-Glucono-1,5-lactone 6-phosphate + NADPH + H+ (EC 1.1.1.49, 1.1.1.363), encoded by AEK57601.
- ATP + Succinate + CoA ⇌ ADP + Orthophosphate + Succinyl-CoA in the inside. ATP + Succinate + CoA <=> ADP + Orthophosphate + Succinyl-CoA (EC 6.2.1.5), encoded by AEK59085 or AEK59087.
- NAD+ + 2-Oxoglutarate + CoA ⇌ H+ + NADH + Succinyl-CoA + CO2 in the inside. 2-Oxoglutarate + CoA + NAD+ <=> Succinyl-CoA + CO2 + NADH + H+ (EC 1.2.4.2, 2.3.1.61, 1.8.1.4), encoded by AEK56929 or AEK57651 or AEK58374 or AEK58925 or AEK57707 or AEK59136.
- (S)-Malate ⇌ H2O + Fumarate in the inside. (S)-Malate <=> Fumarate + H2O (EC 4.2.1.2), encoded by AEK57060.
- Coenzyme B + 2 H+ + Coenzyme M + 2 Reduced ferredoxin ⇌ 2 Oxidized ferredoxin + 2 Hydrogen + Coenzyme M 7-mercaptoheptanoylthreonine-phosphate heterodisulfide in the inside. Coenzyme B + Coenzyme M + 2 Reduced ferredoxin + 2 H+ <=> Coenzyme M 7-mercaptoheptanoylthreonine-phosphate heterodisulfide + 2 Oxidized ferredoxin + 2 Hydrogen (EC 1.8.98.5), encoded by AEK59170 or AEK58995.
- 3-Hydroxypropanoate + NADP+ ⇌ H+ + NADPH + 3-Oxopropanoate in the inside. 3-Hydroxypropanoate + NADP+ <=> 3-Oxopropanoate + NADPH + H+ (EC 1.1.1.298), encoded by AEK57519.
- NADP+ + Isocitrate ⇌ H+ + NADPH + 2-Oxoglutarate + CO2 in the inside. Isocitrate + NADP+ <=> 2-Oxoglutarate + CO2 + NADPH + H+ (EC 1.1.1.42), encoded by AEK59088.
- L-Glutamate + H2O + NADP+ ⇌ H+ + Ammonia + NADPH + 2-Oxoglutarate in the inside. L-Glutamate + NADP+ + H2O <=> 2-Oxoglutarate + Ammonia + NADPH + H+ (EC 1.4.1.4, 1.4.1.3, 1.4.1.13), encoded by AEK58429 or AEK58428.
- L-Aspartate + 2-Oxoglutarate ⇌ L-Glutamate + Oxaloacetate in the inside. L-Aspartate + 2-Oxoglutarate <=> Oxaloacetate + L-Glutamate (EC 2.6.1.1), encoded by AEK57604.
- O-Phospho-L-serine + 2-Oxoglutarate ⇌ 3-Phosphonooxypyruvate + L-Glutamate in the inside. O-Phospho-L-serine + 2-Oxoglutarate <=> 3-Phosphonooxypyruvate + L-Glutamate (EC 2.6.1.52), encoded by AEK58036.

Genes: AEK59518, AEK57563, AEK56929, AEK59136, AEK57651, AEK57560, AEK57707, AEK58374, AEK58925, AEK57562, AEK57978, AEK59315, AEK58177, AEK59368, AEK56986, AEK57463, AEK57979, AEK57976, AEK56931, AEK56930, AEK57974, AEK57975, AEK57973, AEK58309, AEK57575, AEK59182, AEK56721, AEK59511, AEK58180, AEK58183, AEK59094, AEK57294, AEK57601, AEK56901, AEK58429, AEK58428, AEK56724, AEK56728, AEK59085, AEK59087, AEK56880, AEK57602, AEK57060, AEK56722, AEK59170, AEK58995, AEK57604, AEK59369, AEK58439, AEK57229, AEK57100, AEK58475, AEK57967, AEK58179, AEK59210, AEK56725, AEK57474, AEK58036, AEK56987, AEK56900, AEK59134, AEK57519, AEK59088, AEK57110, AEK56729